Path2Models BMID000000141678: Glutathione metabolism
Organism: Rhodopseudomonas palustris (strain DX-1)
16 reactions and 39 genes.
The model assigns no subsystems; reactions are grouped by the KEGG pathway of their KEGG reaction, so a group may be only a fragment of its pathway. Arrows are two-way because the pipeline did not curate directions.

- H(+) + 6-O-phosphono-D-glucono-1,5-lactone + NADPH ⇌ NADP(+) + beta-D-glucose 6-phosphate(2-) in the intracellular. D-glucose-6-phosphate:NADP+ 1-oxidoreductase (EC 1.1.1.49), encoded by Rpdx1_1715 or MetaCyc_GHQR_1730_MONOMER.
- CO(2) + D-ribulose 5-phosphate(2-) + NADPH ⇌ 6-phosphonatooxy-D-gluconate + NADP(+) in the intracellular. 6-phospho-D-gluconate:NADP+ 2-oxidoreductase (decarboxylating) (EC 1.1.1.-, 1.1.1.44), encoded by Rpdx1_1716 or MetaCyc_GHQR_1731_MONOMER or MetaCyc_GHQR_3578_MONOMER.
- CO(2) + 2-oxoglutarate + NADPH ⇌ NADP(+) + isocitrate(3-) in the intracellular. Isocitrate:NADP+ oxidoreductase (decarboxylating) (EC 1.1.1.42), encoded by Rpdx1_1511.
- H(+) + glutathione disulfide(2-) + NADPH ⇌ NADP(+) + 2 glutathione in the intracellular. glutathione:NADP+ oxidoreductase (EC 1.6.4.2, 1.8.1.7), encoded by Rpdx1_0592 or Rpdx1_3523 or MetaCyc_GHQR_600_MONOMER or MetaCyc_GHQR_3568_MONOMER.
- hydrogen peroxide + 2 glutathione ⇌ glutathione disulfide(2-) + 2 H2O in the intracellular. glutathione:hydrogen-peroxide oxidoreductase (EC 1.11.1.9), encoded by Rpdx1_1721.
- H(+) + glutathione + ADP + phosphate ⇌ glycine + ATP + L-gamma-glutamyl-L-cysteinate(1-) in the intracellular. gamma-L-glutamyl-L-cysteine:glycine ligase (ADP-forming) (EC 6.3.2.3), encoded by Rpdx1_0304 or MetaCyc_GHQR_309_MONOMER.
- H(+) + L-gamma-glutamyl-L-cysteinate(1-) + ADP + phosphate ⇌ ATP + L-cysteine zwitterion + L-glutamate in the intracellular. L-glutamate:L-cysteine gamma-ligase (ADP-forming) (EC 6.3.2.2), encoded by Rpdx1_0986 or MetaCyc_GHQR_2439_MONOMER or MetaCyc_GHQR_998_MONOMER.
- H2O + L-cysteinylglycine ⇌ glycine + L-cysteine zwitterion in the intracellular. L-cysteinylglycine dipeptidase (EC 3.4.11.1, 3.4.11.2, 3.4.11.23, 3.4.13.-, 3.4.13.18, 3.4.13.3), encoded by Rpdx1_1664 or Rpdx1_2367.
- H2O + R-S-Cysteinylglycine ⇌ S-alkyl-L-cysteine + glycine in the intracellular. R04951 (EC 3.4.11.1, 3.4.11.2, 3.4.11.23, 3.4.13.-), encoded by Rpdx1_1664 or Rpdx1_2367.
- H2O + R-S-Glutathione ⇌ H(+) + R-S-Cysteinylglycine + L-glutamate in the intracellular. (5-Glutamyl)-peptide:amino-acid 5-glutamyltransferase (EC 2.3.2.2), encoded by Rpdx1_0025 or Rpdx1_0936 or Rpdx1_2448 or Rpdx1_4637.
- H2O + glutathione ⇌ L-cysteinylglycine + L-glutamate in the intracellular. glutathione gamma-glutamylaminopeptidase (EC 2.3.2.2, 3.4.11.4, 3.4.19.13), encoded by Rpdx1_0025 or Rpdx1_0936 or Rpdx1_2448 or Rpdx1_4637.
- H(+) + an L-amino acid + glutathione ⇌ 5-L-glutamyl amino acid + L-cysteinylglycine in the intracellular. glutathione:L-amino-acid 5-glutamyltransferase (EC 2.3.2.2), encoded by Rpdx1_0025 or Rpdx1_0936 or Rpdx1_2448 or Rpdx1_4637 or MetaCyc_GHQR_25_MONOMER or MetaCyc_GHQR_948_MONOMER or MetaCyc_GHQR_2479_MONOMER or MetaCyc_GHQR_4688_MONOMER.
- H(+) + an L-amino acid + 5-oxo-L-prolinate ⇌ 5-L-glutamyl amino acid in the intracellular. (5-L-Glutamyl)-L-amino-acid 5-glutamyltransferase (cyclizing) (EC 2.3.2.4), no gene assigned.
- 2 H2O + ATP + 5-oxo-L-prolinate ⇌ H(+) + ADP + L-glutamate + phosphate in the intracellular. 5-oxo-L-proline amidohydrolase (ATP-hydrolysing) (EC 3.5.2.9), no gene assigned.
- hexyl group + R-S-Glutathione ⇌ glutathione + RX in the intracellular. RX:glutathione R-transferase (EC 2.5.1.18), encoded by Rpdx1_0023 or Rpdx1_0044 or Rpdx1_0605 or Rpdx1_0980 or Rpdx1_1470 or Rpdx1_2266 or Rpdx1_2806 or Rpdx1_3338 or Rpdx1_4529 or Rpdx1_4545.
- H(+) + L-ornithinium(1+) ⇌ putrescine + CO(2) in the intracellular. L-ornithine carboxy-lyase (putrescine-forming) (EC 4.1.1.17), encoded by Rpdx1_1037 or Rpdx1_3455 or MetaCyc_GHQR_3499_MONOMER.